glycolysisI, gluconeogenesis, glycolysisIV(plantcytosol), formaldehydeassimilationIII(dihydroxyacetonecycle), Calvin-Benson-Basshamcycle in an organism or community that the file does not name
Subsystem of PlantCoreMetabolism v2.1.0 (corihart/Thesis_code), a genome-scale metabolic model of an organism or community that the file does not name. It holds 4 reactions.

reaction | equation | compartment | EC | gene rule | PMID
F16ALDOLASE_RXN_p: F16ALDOLASE-RXN:Fructose-bisphosphate aldolase | FRUCTOSE-16-DIPHOSPHATE + 0.12 H+ <=> DIHYDROXY-ACETONE-PHOSPHATE + Glyceraldehyde3-phosphate | plastid | 4.1.2.13 | - | -
F16ALDOLASE_RXN_c: F16ALDOLASE-RXN:Fructose-bisphosphate aldolase | FRUCTOSE-16-DIPHOSPHATE <=> Glyceraldehyde3-phosphate + DIHYDROXY-ACETONE-PHOSPHATE | cytoplasm | 4.1.2.13 | - | -
PHOSGLYPHOS_RXN_p: PHOSGLYPHOS-RXN:Phosphoglycerate kinase | 3-Phosphoglycerate + ATP <=> 1,3-Bisphospho-D-glycerate + ADP | plastid | 2.7.2.3 | - | -
PHOSGLYPHOS_RXN_c: PHOSGLYPHOS-RXN:Phosphoglycerate kinase | 3-Phosphoglycerate + ATP + 0.16 H+ <=> 1,3-Bisphospho-D-glycerate + ADP | cytoplasm | 2.7.2.3 | - | -